Nucleotide sugar metabolism in Salmonella enterica subsp enterica serovar Agona str 30 H 04
Subsystem of AGORA2 Salmonella enterica subsp enterica serovar Agona str 30 H 04, a genome-scale metabolic model of Salmonella enterica subsp enterica serovar Agona str 30 H 04, version 2.01. It holds 6 reactions and 14 genes.

reaction | equation | compartment | EC | gene rule | PMID
AGPGT: GTP:alpha-D-glucose-1-phosphate guanylyltransferase | D-Glucose 1-phosphate + GTP + proton -> GDP-glucose + Diphosphate | cytosol | - | WP_000011576.1 or SA30_RS19040 | -
DDOGE: CDP-3,6-dideoxy-D-glucose 2-epimerase | CDP-3,6-dideoxy-D-glucose <-> CDP-3,6-dideoxy-D-mannose | cytosol | - | SA30_RS20065 | -
G1PAT: ADP:glucose-1-phosphate adenylyltransferase | ADP + D-Glucose 1-phosphate + proton <-> ADP alpha-D-glucoside(2-) + hydrogenphosphate | cytosol | - | WP_001092269.1 | -
G1PTT: Glucose-1-Phosphate Thymidylyltransferase | dTTP + D-Glucose 1-phosphate + proton -> dTDP-glucose(2-) + Diphosphate | cytosol | 2.7.7.24 | WP_000857531.1 or SA30_RS20050 or SA30_RS03220 or WP_000676080.1 | -
TDPGDH: DTDPglucose 4, 6-Dehydratase | dTDP-glucose(2-) -> dTDP-4-dehydro-6-deoxy-alpha-D-glucose(2-) + Water | cytosol | 4.2.1.46 | WP_000822143.1 or SA30_RS20055 or SA30_RS03210 or WP_000697849.1 | -
R5PPT: ATP:D-ribose-5-phosphate 1-phosphotransferase | ATP + alpha-D-Ribose 5-phosphate <-> ADP + proton + D-Ribose 1,5-bisphosphate | cytosol | - | SA30_RS13945 or WP_000068097.1 | -

Genes: WP_000011576.1, SA30_RS19040, SA30_RS20065, WP_001092269.1, WP_000857531.1, SA30_RS20050, SA30_RS03220, WP_000676080.1, SA30_RS13945, WP_000068097.1, WP_000822143.1, SA30_RS20055, SA30_RS03210, WP_000697849.1